One subsystem of filtered-Reactions.tbl (DriesClose/Validation-PaRMMoSaHN), a genome-scale metabolic model of an organism or community that the file does not name: 4 reactions and 2 genes.

- Maltose + Amylotriose <=> D-Glucose + Maltotetraose in the cytosol. Amylomaltase (maltotriose) (EC 2.4.1.25, 2.4.1.3), encoded by EABAIN_07690 or EABAIN_09055.
- Maltose + Maltotetraose <=> D-Glucose + Maltopentaose in the cytosol. Amylomaltase (maltotetraose) (EC 2.4.1.25, 2.4.1.3), encoded by EABAIN_07690 or EABAIN_09055.
- Maltose + Maltopentaose <=> D-Glucose + Maltohexaose in the cytosol. Amylomaltase (maltopentaose) (EC 2.4.1.25, 2.4.1.3), encoded by EABAIN_07690 or EABAIN_09055.
- Maltose + Maltohexaose <=> D-Glucose + Maltoheptaose in the cytosol. Amylomaltase (maltohexaose) (EC 2.4.1.25, 2.4.1.3), encoded by EABAIN_07690 or EABAIN_09055.

Genes: EABAIN_07690, EABAIN_09055

Subsystem: starch degradation II